Cysteine and methionine metabolism - Hymenobacter sp. DG25B
KEGG pathway hyd00270
Organism: Hymenobacter sp. DG25B (Prokaryotes > Bacteria > Bacteroidota > Hymenobacter)
Genes are placed on KEGG's reference pathway by orthology. The organism may not use every step.
Class: Metabolism > Amino acid metabolism

Cysteine and methionine are sulfur-containing amino acids. Cysteine is synthesized from serine through different pathways in different organism groups. In bacteria and plants, cysteine is converted from serine (via acetylserine) by transfer of hydrogen sulfide. In animals, methionine-derived homocysteine is used as sulfur source and its condensation product with serine (cystathionine) is converted to cysteine. Cysteine is metabolized to pyruvate in multiple routes. Methionine is an essential amino acid, which animals cannot synthesize. In bacteria and plants, methionine is synthesized from aspartate. S-Adenosylmethionine (SAM), synthesized from methionine and ATP, is a methyl group donor in many important transfer reactions including DNA methylation for regulation of gene expression. SAM may also be used to regenerate methionine in the methionine salvage pathway.

## Cysteine biosynthesis, serine => cysteine (module M00021, complete in this genome)
1) L-Serine <=> O-Acetyl-L-serine. L-Serine + Acetyl-CoA <=> O-Acetyl-L-serine + CoA (R00586, EC 2.3.1.30). Catalysed by serine O-acetyltransferase: PK28_05705.
2) O-Acetyl-L-serine + Hydrogen sulfide => L-Cysteine. O-Acetyl-L-serine + Hydrogen sulfide <=> L-Cysteine + Acetate (R00897, EC 2.5.1.47). Catalysed by cysteine synthase: PK28_05710.

## Methionine biosynthesis, aspartate => homoserine => methionine (module M00017, partly present)
1) L-Aspartate => 4-Phospho-L-aspartate. ATP + L-Aspartate <=> ADP + 4-Phospho-L-aspartate (R00480, EC 2.7.2.4). Catalysed by aspartate kinase: PK28_09015, PK28_12580.
2) 4-Phospho-L-aspartate => L-Aspartate 4-semialdehyde. L-Aspartate 4-semialdehyde + Orthophosphate + NADP+ <=> 4-Phospho-L-aspartate + NADPH + H+ (R02291, EC 1.2.1.11). Catalysed by aspartate-semialdehyde dehydrogenase: PK28_16035.
3) L-Aspartate 4-semialdehyde <=> L-Homoserine. L-Homoserine + NAD+ <=> L-Aspartate 4-semialdehyde + NADH + H+ (R01773, EC 1.1.1.3). Catalysed by homoserine dehydrogenase: PK28_16100. Alternatively: L-Homoserine + NADP+ <=> L-Aspartate 4-semialdehyde + NADPH + H+ (R01775, EC 1.1.1.3). Catalysed by homoserine dehydrogenase: PK28_16100.
4) L-Homoserine <=> O-Succinyl-L-homoserine. Succinyl-CoA + L-Homoserine <=> CoA + O-Succinyl-L-homoserine (R01777, EC 2.3.1.46). Catalysed by homoserine O-acetyltransferase/O-succinyltransferase: PK28_16095.
5) O-Succinyl-L-homoserine => L-Cystathionine. Reaction R03260. No gene is listed for this step.
6) From the product of step 3: L-Homoserine => O-Phospho-L-homoserine. Reaction R01771. No gene is listed for this step.
7) O-Phospho-L-homoserine => L-Cystathionine. Reaction R13363. No gene is listed for this step.
8) L-Cystathionine => L-Homocysteine. Reaction R01286. No gene is listed for this step.
9) L-Homocysteine => L-Methionine. 5-Methyltetrahydrofolate + L-Homocysteine <=> Tetrahydrofolate + L-Methionine (R00946, EC 2.1.1.13). Catalysed by 5-methyltetrahydrofolate--homocysteine methyltransferase: PK28_00875.

## Methionine degradation (module M00035, partly present)
1) L-Methionine => S-Adenosyl-L-methionine. Orthophosphate + Diphosphate + S-Adenosyl-L-methionine <=> ATP + L-Methionine + H2O (R00177, EC 2.5.1.6). Catalysed by S-adenosylmethionine synthetase: PK28_15980.
2) S-Adenosyl-L-methionine => S-Adenosyl-L-homocysteine. Reaction R04858. No gene is listed for this step.
3) S-Adenosyl-L-homocysteine => L-Homocysteine. S-Adenosyl-L-homocysteine + H2O <=> Adenosine + L-Homocysteine (R00192, EC 3.13.2.1). Catalysed by adenosylhomocysteinase: PK28_15775.
4) L-Serine + L-Homocysteine => L-Cystathionine. L-Serine + L-Homocysteine <=> L-Cystathionine + H2O (R01290, EC 4.2.1.22). Catalysed by cystathionine beta-synthase: PK28_05075.

## Further reactions
- Methanethiol => L-Methionine. O-Acetyl-L-homoserine + Methanethiol <=> L-Methionine + Acetate (R00651, EC 2.5.1.49). Catalysed by O-acetylhomoserine (thiol)-lyase: PK28_16090.
- L-Homoserine => O-Acetyl-L-homoserine. Acetyl-CoA + L-Homoserine <=> CoA + O-Acetyl-L-homoserine (R01776, EC 2.3.1.31). Catalysed by homoserine O-acetyltransferase/O-succinyltransferase: PK28_16095.
- O-Acetyl-L-homoserine => L-Homocysteine. O-Acetyl-L-homoserine + Hydrogen sulfide <=> L-Homocysteine + Acetate (R01287, EC 2.5.1.49). Catalysed by O-acetylhomoserine (thiol)-lyase: PK28_16090.
- O-Acetyl-L-homoserine => L-Homocysteine. O-Acetyl-L-homoserine + Thiosulfate + Thioredoxin + H+ <=> L-Homocysteine + Sulfite + Thioredoxin disulfide + Acetate (R02026). Catalysed by O-acetylhomoserine (thiol)-lyase: PK28_16090.
- 2-Oxobutanoate <=> (S)-2-Aminobutanoate. (S)-2-Aminobutanoate + 2-Oxoglutarate <=> 2-Oxobutanoate + L-Glutamate (R10991, EC 2.6.1.42). Catalysed by branched-chain amino acid aminotransferase: PK28_10530, PK28_14065.
- 3-Sulfino-L-alanine => 3-Sulfinylpyruvate. 3-Sulfino-L-alanine + 2-Oxoglutarate <=> 3-Sulfinylpyruvate + L-Glutamate (R02619, EC 2.6.1.1). Catalysed by aspartate aminotransferase: PK28_04885, PK28_06475, PK28_09250, PK28_12245.
- L-Cysteine <=> Mercaptopyruvate. L-Cysteine + 2-Oxoglutarate <=> Mercaptopyruvate + Glutamate (R00896, EC 2.6.1.1). Catalysed by aspartate aminotransferase: PK28_04885, PK28_06475, PK28_09250, PK28_12245.
- L-Cysteate <=> 3-Sulfopyruvate. L-Cysteate + 2-Oxoglutarate <=> 3-Sulfopyruvate + L-Glutamate (R02433, EC 2.6.1.1). Catalysed by aspartate aminotransferase: PK28_04885, PK28_06475, PK28_09250, PK28_12245.
- L-Serine => Dehydroalanine. L-Serine <=> Dehydroalanine + H2O (R00590, EC 4.3.1.17). Catalysed by L-serine dehydratase: PK28_03455, PK28_10370.
- O-Phospho-L-serine <=> 3-Phosphonooxypyruvate. O-Phospho-L-serine + 2-Oxoglutarate <=> 3-Phosphonooxypyruvate + L-Glutamate (R04173, EC 2.6.1.52). Catalysed by phosphoserine aminotransferase: PK28_09090.
- 3-Phosphonooxypyruvate <=> 3-Phospho-D-glycerate. 3-Phospho-D-glycerate + NAD+ <=> 3-Phosphonooxypyruvate + NADH + H+ (R01513, EC 1.1.1.95). Catalysed by D-3-phosphoglycerate dehydrogenase / 2-oxoglutarate reductase: PK28_11255, PK28_13525.
- O-Phospho-L-serine => L-Cysteine. O-Phospho-L-serine + Hydrogen sulfide <=> L-Cysteine + Orthophosphate (R07274, EC 2.5.1.47). Catalysed by cysteine synthase: PK28_05710.
- L-Methionine S-oxide => L-Methionine. L-Methionine + Thioredoxin disulfide + H2O <=> L-Methionine S-oxide + Thioredoxin (R02025, EC 1.8.4.14). Catalysed by L-methionine (R)-S-oxide reductase: PK28_02480.
- (2R)-3-Sulfolactate <=> 3-Sulfopyruvate. (2R)-3-Sulfolactate + NAD+ <=> 3-Sulfopyruvate + NADH + H+ (R07136, EC 1.1.1.37). Catalysed by malate dehydrogenase: PK28_05915.

## Compounds on the reference map, across all species
S-Adenosyl-L-methionine; S-Adenosyl-L-homocysteine; Pyruvate; L-Alanine; L-Aspartate; Glutathione; Sulfate; L-Serine; L-Methionine; Sulfite; L-Cysteine; 2-Oxobutanoate; L-Homocysteine; 5'-Methylthioadenosine; 3-Phospho-D-glycerate; L-Homoserine; Hydrogen sulfide; Methanethiol; L-Aspartate 4-semialdehyde; L-Cystine; L-Cysteate; 3-Sulfino-L-alanine; D-Cysteine; Mercaptopyruvate; O-Acetyl-L-serine; O-Phospho-L-serine; O-Acetyl-L-homoserine; O-Phospho-L-homoserine; O-Succinyl-L-homoserine; S-Adenosylmethioninamine; 4-Methylthio-2-oxobutanoic acid; 1-Aminocyclopropane-1-carboxylate; L-Homocystine; Thiocysteine; Dehydroalanine; L-Cystathionine; (S)-2-Aminobutanoate; L-Methionine S-oxide; 4-Phospho-L-aspartate; 5-Methylthio-D-ribose; N-Formylmethionine; 3-Phosphonooxypyruvate; S-Inosyl-L-homocysteine; S-Ribosyl-L-homocysteine; S-Methyl-5-thio-D-ribose 1-phosphate; S-Methyl-5-thio-D-ribulose 1-phosphate; Nicotianamine; Aminoacyl-L-methionine; S-Glutathionyl-L-cysteine; 3-Sulfinylpyruvate; 3-Sulfopyruvate; 3-Mercaptolactate; S-Sulfo-L-cysteine; Ethylene; 3-(Methylthio)propanoate; Sulfur dioxide; 1-Deoxy-D-xylulose 5-phosphate; HSO3-; (S)-3-Sulfolactate; (2R)-3-Sulfolactate; 1,2-Dihydroxy-5-(methylthio)pent-1-en-3-one; 2,3-Diketo-5-methylthiopentyl-1-phosphate; 2-Hydroxy-3-keto-5-methylthiopentenyl-1-phosphate; N-Acyl-L-homoserine lactone; 5'-S-Methyl-5'-thioinosine; gamma-L-Glutamyl-L-2-aminobutyrate; Ophthalmate; S-Methyl-1-thio-D-xylulose 5-phosphate

## Modules complete in this genome
- Cysteine biosynthesis, serine => cysteine (M00021)

## Related pathways
- Glycolysis / Gluconeogenesis; Alanine, aspartate and glutamate metabolism; Glycine, serine and threonine metabolism; Valine, leucine and isoleucine biosynthesis; Taurine and hypotaurine metabolism; Glutathione metabolism; Pyruvate metabolism; Propanoate metabolism; Pantothenate and CoA biosynthesis; Terpenoid backbone biosynthesis; Sulfur metabolism
